Cysteine and methionine metabolism - Ehrlichia chaffeensis Heartland
KEGG pathway echa00270
Organism: Ehrlichia chaffeensis Heartland (Prokaryotes > Bacteria > Alphaproteobacteria > Ehrlichia)
Genes are placed on KEGG's reference pathway by orthology. The organism may not use every step.
Class: Metabolism > Amino acid metabolism

[Reactions]
* L-Methionine => S-Adenosyl-L-methionine. Orthophosphate + Diphosphate + S-Adenosyl-L-methionine <=> ATP + L-Methionine + H2O (R00177, EC 2.5.1.6). Catalysed by S-adenosylmethionine synthetase: metK (ECHHL_0014).
* L-Aspartate => 4-Phospho-L-aspartate. ATP + L-Aspartate <=> ADP + 4-Phospho-L-aspartate (R00480, EC 2.7.2.4). Catalysed by aspartate kinase: ECHHL_0161.
* 4-Phospho-L-aspartate => L-Aspartate 4-semialdehyde. L-Aspartate 4-semialdehyde + Orthophosphate + NADP+ <=> 4-Phospho-L-aspartate + NADPH + H+ (R02291, EC 1.2.1.11). Catalysed by aspartate-semialdehyde dehydrogenase: asd (ECHHL_0016).
* (S)-2-Aminobutanoate => gamma-L-Glutamyl-L-2-aminobutyrate. ATP + L-Glutamate + (S)-2-Aminobutanoate <=> ADP + Orthophosphate + gamma-L-Glutamyl-L-2-aminobutyrate (R10993, EC 6.3.2.2). Catalysed by glutamate---cysteine ligase: gshA (ECHHL_0950).
* 3-Sulfino-L-alanine => 3-Sulfinylpyruvate. 3-Sulfino-L-alanine + 2-Oxoglutarate <=> 3-Sulfinylpyruvate + L-Glutamate (R02619, EC 2.6.1.1). Catalysed by aspartate aminotransferase: ECHHL_0649.
* L-Cysteine <=> Mercaptopyruvate. L-Cysteine + 2-Oxoglutarate <=> Mercaptopyruvate + Glutamate (R00896, EC 2.6.1.1). Catalysed by aspartate aminotransferase: ECHHL_0649.
* L-Cysteate <=> 3-Sulfopyruvate. L-Cysteate + 2-Oxoglutarate <=> 3-Sulfopyruvate + L-Glutamate (R02433, EC 2.6.1.1). Catalysed by aspartate aminotransferase: ECHHL_0649.
* (2R)-3-Sulfolactate <=> 3-Sulfopyruvate. (2R)-3-Sulfolactate + NAD+ <=> 3-Sulfopyruvate + NADH + H+ (R07136, EC 1.1.1.37). Catalysed by malate dehydrogenase: mdh (ECHHL_0565).
